Ubiquinone and other terpenoid-quinone biosynthesis in Capsella rubella
Subsystem of Capsella_rubella_SEED_model (dengxiao01/model_contorl), a genome-scale metabolic model of Capsella rubella. It holds 21 reactions and 23 genes.
The model file names no subsystems; reactions are grouped by the subsystem or pathway that their identifiers have in BiGG, VMH, KEGG or MetaCyc, so a group may be only a fragment of its pathway.

- 2-Oxoglutarate + L-Tyrosine ⇌ L-Glutamate + p-hydroxyphenylpyruvate in the cytosol_0. L-Tyrosine:2-oxoglutarate aminotransferase (EC 2.6.1.1, 2.6.1.5, 2.6.1.57), encoded by Carubv10001103m or Carubv10023263m or Carubv10023120m or Carubv10020394m or Carubv10004783m or Carubv10003310m.
- O2 + p-hydroxyphenylpyruvate → CO2 + Homogentisate in the cytosol_0. 4 Hydroxyphenylpyruvate oxygen oxidoreductase hydroxylating decarboxylating (EC 1.13.11.27), encoded by Carubv10009131m.
- 2-Oxoglutarate + L-Tyrosine ⇌ L-Glutamate + p-hydroxyphenylpyruvate in the stroma_0. L-Tyrosine:2-oxoglutarate aminotransferase (EC 2.6.1.1, 2.6.1.5, 2.6.1.57), encoded by (Carubv10001103m or Carubv10023263m or Carubv10023120m or Carubv10020394m or Carubv10004783m or Carubv10003310m) or Carubv10020377m or (Carubv10004908m or Carubv10026497m).
- O2 + p-hydroxyphenylpyruvate → CO2 + Homogentisate in the stroma_0. 4 Hydroxyphenylpyruvate oxygen oxidoreductase hydroxylating decarboxylating d0 (EC 1.13.11.27), encoded by Carubv10009131m.
- Homogentisate + Solanesyl diphosphate → CO2 + PPi + 2-Methyl-6-solanyl-1,4-benzoquinol in the stroma_0. all-trans-nonaprenyl-diphosphate:homogentisate nonaprenyltransferase(decarboxylating) (EC 2.5.1.-, 2.5.1.117), encoded by Carubv10013803m.
- 2-Oxoglutarate + L-Tyrosine ⇌ L-Glutamate + p-hydroxyphenylpyruvate in the mitochondria_0. L-Tyrosine:2-oxoglutarate aminotransferase (EC 2.6.1.1, 2.6.1.5, 2.6.1.57), encoded by Carubv10001103m or Carubv10023263m or Carubv10023120m or Carubv10020394m or Carubv10004783m or Carubv10003310m.
- 2-Oxoglutarate + L-Tyrosine ⇌ L-Glutamate + p-hydroxyphenylpyruvate in the peroxisome_0. L-Tyrosine:2-oxoglutarate aminotransferase (EC 2.6.1.1, 2.6.1.5, 2.6.1.57), encoded by Carubv10001103m or Carubv10023263m or Carubv10023120m or Carubv10020394m or Carubv10004783m or Carubv10003310m.
- Chorismate ⇌ Isochorismate in the stroma_0. Chorismate hydroxymutase (EC 5.4.4.2, 5.4.99.6), encoded by Carubv10020059m or Carubv10008717m.
- 2-Oxoglutarate + H+ + Isochorismate → CO2 + 2-Succinyl-5-enolpyruvyl-6-hydroxy-3-cyclohexene-1-carboxylate in the stroma_0. 2 succinyl 5 enolpyruvyl 6 hydroxy 3 cyclohexene 1 carboxylate synthase d0 (EC 2.2.1.9), encoded by Carubv10021453m.
- 2-Succinyl-5-enolpyruvyl-6-hydroxy-3-cyclohexene-1-carboxylate → Pyruvate + SHCHC in the stroma_0. 2-succinyl-6-hydroxy-2,4-cyclohexadiene-1-carboxylate synthase (EC 4.2.99.20), encoded by Carubv10021453m.
- SHCHC → H2O + Succinylbenzoate in the stroma_0. 1R 6R 6 hydroxy 2 succinylcyclohexa 2 4 diene 1 carboxylate hydrolyase 2 succinylbenzoate forming d0 (EC 4.2.1.113), encoded by Carubv10021453m.
- NADPH + O2 + H+ + (E)-Cinnamate → H2O + NADP + 4-Coumarate in the cytosol_0. trans-cinnamate,NADPH:oxygen oxidoreductase (4-hydroxylating) (EC 1.14.13.11), encoded by Carubv10023044m.
- ATP + CoA + 4-Coumarate → PPi + AMP + H+ + 4-Coumaroyl-CoA in the cytosol_0. 4-Coumarate:CoA ligase (AMP-forming) (EC 6.2.1.12), encoded by Carubv10020070m or Carubv10008746m or Carubv10013386m or Carubv10013305m.
- H2O + NAD + CoA + 4-Coumaroyl-CoA ⇌ NADH + Acetyl-CoA + 4-Hydroxybenzoyl-CoA in the cytosol_0. R08767, encoded by unknown gene.
- H2O + 4-Hydroxybenzoyl-CoA → CoA + 2 H+ + 4-Hydroxybenzoate in the cytosol_0. 4-Hydroxybenzoyl-CoA hydrolase (EC 3.1.2.23), encoded by unknown gene.
- NADPH + O2 + H+ + (E)-Cinnamate → H2O + NADP + 4-Coumarate in the endoplasmic_Reticulum_0. trans-cinnamate,NADPH:oxygen oxidoreductase (4-hydroxylating) (EC 1.14.13.11), encoded by Carubv10023044m.
- H+ + Succinylbenzoyl-CoA → H2O + 1,4-Dihydroxy-2-naphthoyl-CoA in the stroma_0. 4 2 carboxyphenyl 4 oxobutanoyl CoA dehydratase cyclizing d0 (EC 4.1.3.36), encoded by Carubv10020619m.
- H2O + 1,4-Dihydroxy-2-naphthoyl-CoA → CoA + H+ + 1-4-Dihydroxy-2-naphthoate in the stroma_0. 1 4 dihydroxy 2 naphthoyl CoA hydrolase d0 (EC 3.1.2.28), encoded by Carubv10010536m or Carubv10028089m.
- H+ + Succinylbenzoyl-CoA → H2O + 1,4-Dihydroxy-2-naphthoyl-CoA in the peroxisome_0. 4 2 carboxyphenyl 4 oxobutanoyl CoA dehydratase cyclizing x0 (EC 4.1.3.36), encoded by Carubv10020619m.
- H2O + 1,4-Dihydroxy-2-naphthoyl-CoA → CoA + H+ + 1-4-Dihydroxy-2-naphthoate in the peroxisome_0. 1 4 dihydroxy 2 naphthoyl CoA hydrolase x0 (EC 3.1.2.28), encoded by Carubv10010536m or Carubv10028089m.
- 4-Hydroxybenzoate + Solanesyl diphosphate → PPi + H+ + Nonaprenyl-4-hydroxybenzoate in the mitochondria_0. solanesyl-diphosphate:4-hydroxybenzoate nonaprenyltransferase (EC 2.5.1.39), encoded by Carubv10004831m.

Genes: Carubv10001103m, Carubv10023263m, Carubv10023120m, Carubv10020394m, Carubv10004783m, Carubv10003310m, Carubv10020377m, Carubv10004908m, Carubv10026497m, Carubv10020070m, Carubv10008746m, Carubv10013386m, Carubv10013305m, Carubv10020059m, Carubv10008717m, Carubv10023044m, Carubv10009131m, Carubv10021453m, Carubv10010536m, Carubv10028089m, Carubv10020619m, Carubv10004831m, Carubv10013803m